# De Novo Triacylglycerol Biosynthesis TG(18:1(9Z)/20:1(11Z)/22:5(7Z,10Z,13Z,16Z,19Z)) (SMP0066502, PW067512)

Organism: Mus musculus
Category: Metabolic

## Summary
A triglyceride (TG, triacylglycerol, TAG, or triacylglyceride) is an ester derived from glycerol and three fatty acids. Triglycerides are the main constituents of body fat in humans and other animals, as well as vegetable fat. They are also present in the blood to enable the bidirectional transference of adipose fat and blood glucose from the liver, and are a major component of human skin oils (Wikipedia). De novo biosynthesis of triglycerides is also known as the phosphatidic acid pathway, and it is mainly associated with the liver and adipose tissue. All membrane-localized enzymes are coloured dark green in the image. First, dihydroxyacetone phosphate (or glycerone phosphate) from glycolysis is used by the cytosolic enzyme glycerol-3-phosphate dehydrogenase [NAD(+)] to synthesize sn-glycerol 3-phosphate. Second, the mitochondrial outer membrane enzyme glycerol-3-phosphate acyltransferase esterifies an acyl-group to the sn-1 position of sn-glycerol 3-phosphate to form 1-acyl-sn-glycerol 3-phosphate (lysophosphatidic acid or LPA). The next three steps are localized to the endoplasmic reticulum membrane. The enzyme 1-acyl-sn-glycerol-3-phosphate acyltransferase converts LPA into phosphatidic acid (1,2-diacyl-sn-glycerol 3-phosphate) by esterifying an acyl-group to the sn-2 position of the glycerol backbone. Next, magnesium-dependent phosphatidate phosphatase catalyzes the conversion of phosphatidic acid into diacylglycerol. Last, the enzyme diacylglycerol O-acyltransferase synthesizes triacylglycerol from diacylglycerol and a fatty acyl-CoA.

## Reactions
1. NADH + Dihydroxyacetone phosphate + Hydrogen Ion => NAD + Glycerol 3-phosphate; catalyst: Glycerol-3-phosphate dehydrogenase [NAD(+)], cytoplasmic (Gpd1)
2. Oleoyl-CoA + Glycerol 3-phosphate => Coenzyme A + LPA(18:1(9Z)/0:0); catalyst: Glycerol-3-phosphate acyltransferase 1, mitochondrial (Gpam)
3. Transport: LPA(18:1(9Z)/0:0) [Mitochondrial Outer Membrane] => LPA(18:1(9Z)/0:0) [Endoplasmic Reticulum Membrane]
4. LPA(18:1(9Z)/0:0) + Gondoyl-CoA => Coenzyme A + PA(18:1(9Z)/20:1(11Z)); catalyst: 1-acyl-sn-glycerol-3-phosphate acyltransferase beta (Agpat2)
5. Water + PA(18:1(9Z)/20:1(11Z)) => DG(18:1(9Z)/20:1(11Z)/0:0) + Phosphate; catalyst: Phosphatidate phosphatase LPIN1 (Lpin1)
6. Clupanodonoyl-CoA + DG(18:1(9Z)/20:1(11Z)/0:0) => Coenzyme A + TG(18:1(9Z)/20:1(11Z)/22:5(7Z,10Z,13Z,16Z,19Z)); catalyst: Diacylglycerol O-acyltransferase 1 (Dgat1)

## Linked pathways
Glycolysis via Dihydroxyacetone phosphate

## Proteins
Diacylglycerol O-acyltransferase 1 (Dgat1, Q9Z2A7); Glycerol-3-phosphate acyltransferase 1, mitochondrial (Gpam, Q61586); Phosphatidate phosphatase LPIN1 (Lpin1, Q91ZP3); 1-acyl-sn-glycerol-3-phosphate acyltransferase beta (Agpat2, Q8K3K7); Glycerol-3-phosphate dehydrogenase [NAD(+)], cytoplasmic (Gpd1, P13707)

## Metabolites
Clupanodonoyl-CoA; Coenzyme A; DG(18:1(9Z)/20:1(11Z)/0:0); Dihydroxyacetone phosphate; Glycerol 3-phosphate; Gondoyl-CoA; Hydrogen Ion; LPA(18:1(9Z)/0:0); NAD; NADH; Oleoyl-CoA; PA(18:1(9Z)/20:1(11Z)); Phosphate; TG(18:1(9Z)/20:1(11Z)/22:5(7Z,10Z,13Z,16Z,19Z)); Water